One subsystem of The Consensus Genome-Scale Metabolic Model of Yeast (saranicolesousa/S4WC), a genome-scale metabolic model of Saccharomyces cerevisiae S288C: 17 reactions and 5 genes.

reaction | equation | compartment | EC | gene rule | PMID
GDP-mannose antiport | GDP-alpha-D-mannose [cytoplasm] + GMP [Golgi] -> GDP-alpha-D-mannose [Golgi] + GMP [cytoplasm] | several | - | VRG4 [YGL225W] | 9395539
GDP-alpha-D-mannose transport | GDP-alpha-D-mannose [cytoplasm] <-> GDP-alpha-D-mannose [Golgi] | several | - | VRG4 [YGL225W] | -
UDPgalactose transport | UDP-D-galactose [cytoplasm] -> UDP-D-galactose [Golgi] | several | - | HUT1 [YPL244C] | 11284009
GDP transport | GDP [Golgi] <-> GDP [cytoplasm] | several | - | - | -
H+ diffusion | H+ [cytoplasm] <-> H+ [Golgi] | several | - | - | -
water diffusion | H2O [cytoplasm] <-> H2O [Golgi] | several | - | - | -
ceramide transport | ceramide backbone [Golgi] -> ceramide backbone [cytoplasm] | several | - | - | -
inositol phosphomannosylinositol phosphoceramide transport | inositol phosphomannosylinositol phosphoceramide backbone [Golgi] -> inositol phosphomannosylinositol phosphoceramide backbone [cytoplasm] | several | - | - | -
inositol-P-ceramide transport | inositol-P-ceramide backbone [Golgi] -> inositol-P-ceramide backbone [cytoplasm] | several | - | - | -
mannosylinositol phosphorylceramide transport | mannosylinositol phosphorylceramide backbone [Golgi] -> mannosylinositol phosphorylceramide backbone [cytoplasm] | several | - | - | -
Calcium-transporting ATPase 2 (EC 3.6.3.8) (Golgi Ca(2+)-ATPase) | H2O [Golgi] + Ca(2+) [cytoplasm] + ATP [Golgi] -> H+ [Golgi] + phosphate [Golgi] + Ca(2+) [Golgi] + ADP [Golgi] | several | 3.6.3.8 | PMR1 [YGL167C] | -
Anion/proton exchange transporter GEF1 (CLC protein GEF1) (ClC-A) (ClC-Y1) (Voltage-gated chloride channel) [Cleaved into: GEF1 N-terminal; GEF1 C-terminal] | chloride [Golgi] <-> chloride [cytoplasm] | several | - | GEF1 [YJR040W] | -
Copper-transporting ATPase (EC 3.6.3.54) (Cu(2+)-ATPase) | ATP [cytoplasm] + H2O [cytoplasm] + Cu2(+) [cytoplasm] -> ADP [cytoplasm] + H+ [cytoplasm] + phosphate [cytoplasm] + Cu2(+) [Golgi] | several | 3.6.3.54 | CCC2 [YDR270W] | -
phosphate transport | phosphate [cytoplasm] <-> phosphate [Golgi] | several | - | - | -
UDP transport | UDP [cytoplasm] <-> UDP [Golgi] | several | - | - | -
UMP transport | UMP [cytoplasm] <-> UMP [Golgi] | several | - | - | -
UDP-N-acetyl-alpha-D-glucosamine transport | UDP-N-acetyl-alpha-D-glucosamine [cytoplasm] <-> UDP-N-acetyl-alpha-D-glucosamine [Golgi] | several | - | - | -

Genes: VRG4, HUT1, PMR1, GEF1, CCC2

Subsystem: Transport [c, g]